Alternate Carbon Metabolism in Pseudomonas aeruginosa PAO1
Subsystem of reference_database_900 (csiro/PLUM), a genome-scale metabolic model of Pseudomonas aeruginosa PAO1. It holds 17 reactions and 18 genes.
The model file names no subsystems; reactions are grouped by the subsystem or pathway that their identifiers have in BiGG, VMH, KEGG or MetaCyc, so a group may be only a fragment of its pathway.

1. N-acetylglucosamine-6-phosphate deacetylase (AGDC), EC 3.5.1.25
   N-Acetyl-D-glucosamine 6-phosphate + H2O → D-Glucosamine 6-phosphate + Acetate  (cytosol)
   Genes: PA3758

2. aldehyde dehydrogenase (acetaldehyde, NAD) (ALDD2x), EC 1.2.1.3, 1.2.1.5
   Acetaldehyde + H2O + NAD+ → Acetate + 2 H+ + NADH  (cytosol)
   Genes: exaC [PA1984] or PA4022 or PA0219 or PA5312

3. fatty acid oxidation (Butanoyl-CoA ) (FAO4)
   Butanoyl-CoA + FAD + H2O + NAD+ → Acetoacetyl-CoA + FADH2 + H+ + NADH  (cytosol)

4. L-fuculose 1-phosphate aldolase (FCLPA), EC 4.1.2.17
   L-Fuculose 1-phosphate ⇌ Dihydroxyacetone phosphate + L-Lactaldehyde  (cytosol)
   Genes: PA1683

5. Lactaldehyde dehydrogenase (LCADi), EC 1.2.1.22
   H2O + L-Lactaldehyde + NAD+ → L-Lactate + 2 H+ + NADH  (cytosol)
   Rhea http://identifiers.org/rhea/14277, http://identifiers.org/rhea/14278

6. glycerol kinase (GLYK), EC 2.7.1.30
   ATP + Glycerol → sn-Glycerol 3-phosphate + ADP + H+  (cytosol)
   Genes: glpK [PA3582] or PA3579 or PA1487

7. methylmalonyl-CoA epimerase (MME), EC 5.1.99.1
   (R)-Methylmalonyl-CoA ⇌ (S)-Methylmalonyl-CoA  (cytosol)

8. methylmalonyl-CoA mutase (MMM)
   (R)-Methylmalonyl-CoA → Succinyl-CoA  (cytosol)

9. phosphoglycolate phosphatase (PGLYCP), EC 3.1.3.18
   2-Phosphoglycolate + H2O → Glycolate + Phosphate  (cytosol)
   Genes: PA3172 or PA3941 or PA0608

10. UDPglucose 4-epimerase (UDPG4E), EC 5.1.3.2
   UDPglucose ⇌ UDPgalactose  (cytosol)
   Genes: wbpM [PA3141] or galE [PA1384] or wbpK [PA3146] or PA4068

11. xylulokinase (XYLK), EC 2.7.1.17
   D-Xylulose + ATP → D-Xylulose 5-phosphate + ADP + H+  (cytosol)
   Genes: PA3024 or mtlY [PA2343]

12. Sorbitol-6-phosphate dehydrogenase (SBTPD), EC 1.1.1.140
   D-Sorbitol 6-phosphate + NAD+ → D-Fructose 6-phosphate + H+ + NADH  (cytosol)
   Rhea http://identifiers.org/rhea/19837, http://identifiers.org/rhea/19838

13. Rhamnulokinase (RMK), EC 2.7.1.5
   L-Rhamnulose + ATP → L-Rhamnulose 1-phosphate + ADP + H+  (cytosol)
   Rhea http://identifiers.org/rhea/20117, http://identifiers.org/rhea/20118

14. Maltooligosyltrehalose trehalohydrolase (maltotriosyltrehalose) (MOTH2)
   Maltotriosyltrehalose + H2O → Maltotriose C18H32O16 + Trehalose  (cytosol)

15. Uridine hydrolase (URIH), EC 3.2.2.3
   H2O + Uridine → D-Ribose + Uracil  (cytosol)
   Rhea http://identifiers.org/rhea/15577, http://identifiers.org/rhea/15578

16. UDPglucose--hexose-1-phosphate uridylyltransferase (UGLT), EC 2.7.7.12
   Alpha-D-Galactose 1-phosphate + UDPglucose → D-Glucose 1-phosphate + UDPgalactose  (cytosol)
   Rhea http://identifiers.org/rhea/13989, http://identifiers.org/rhea/13990

17. D lactate dehydrogenase  cytosolicmitochondrial (D_LACDcm)
   2 Ferricytochrome c C42H52FeN8O6S2 [mitochondrion] + D-Lactate [cytosol] → 2 Ferrocytochrome c C42H53FeN8O6S2 [mitochondrion] + Pyruvate [cytosol]

Genes: PA3758, exaC, PA4022, PA0219, PA5312, PA1683, glpK, PA3579, PA1487, PA3172, PA3941, PA0608, wbpM, galE, wbpK, PA4068, PA3024, mtlY